Model Exported from COBRA Toolbox (emilpaulitz/PCM): glycerophospholipid metabolism
Organism: an organism or community that the file does not name
4 reactions.

- H2O, water [cytosol] + [GP0101] PC(16:0/18:2(9Z,12Z)) [outerChloroplastEnvelopeMembrane] + 0.447296 prot_standard [chloroplast] => H+, proton [cytosol] + Choline [cytosol] + [GP1001] PA(16:0/18:2(9Z,12Z)), eukaryotic [outerChloroplastEnvelopeMembrane]. phospholipase D (EC 3.1.4.4), no gene assigned.
- H2O, water [cytosol] + [GP0101] PC(18:2(9Z,12Z)/18:2(9Z,12Z)) [outerChloroplastEnvelopeMembrane] + 0.447296 prot_standard [chloroplast] => H+, proton [cytosol] + Choline [cytosol] + [GP1001] PA(18:2(9Z,12Z)/18:2(9Z,12Z)) [outerChloroplastEnvelopeMembrane]. phospholipase D (EC 3.1.4.4), no gene assigned.
- NADH + H+, proton + glycerone phosphate + 0.447296 prot_standard => sn-Glycerol 3-phosphate + NAD+ in the chloroplast. sn-Glycerol-3-phosphate:NAD+ 2-oxidoreductase (EC 1.1.1.8), no gene assigned.
- NADP+ + sn-Glycerol 3-phosphate + 0.447296 prot_standard => NADPH + H+, proton + glycerone phosphate in the chloroplast. sn-glycerol-3-phosphate:NADP+ 2-oxidoreductase (EC 1.1.1.94), no gene assigned. Evidence and GPR from Uniprot or BRENDA